598 (SBRG/Pseudomonas_putida_GEMs): Glycine and Serine Metabolism
Organism: an organism or community that the file does not name
9 reactions and 19 genes.
The model file names no subsystems; reactions are grouped by the subsystem or pathway that their identifiers have in BiGG, VMH, KEGG or MetaCyc, so a group may be only a fragment of its pathway.

- 3-Phospho-D-glycerate + Nicotinamide adenine dinucleotide -> 3-Phosphohydroxypyruvate + H+ + Nicotinamide adenine dinucleotide - reduced in the cytosol. phosphoglycerate dehydrogenase (EC 1.1.1.95), encoded by PP_5155.
- 3-Phosphohydroxypyruvate + L-Glutamate -> 2-Oxoglutarate + O-Phospho-L-serine in the cytosol. phosphoserine transaminase (EC 2.6.1.52), encoded by PP_1768 or 12633_01338.
- H2O + O-Phospho-L-serine -> Phosphate + L-Serine in the cytosol. phosphoserine phosphatase L serine (EC 3.1.3.3), encoded by PP_4909.
- L-Serine + 5,6,7,8-Tetrahydrofolate -> Glycine + H2O + 5,10-Methylenetetrahydrofolate in the cytosol. glycine hydroxymethyltransferase (EC 2.1.2.1), encoded by PP_0671 or PP_0322.
- Nicotinamide adenine dinucleotide phosphate + L-Serine <-> 2-Aminomalonate semialdehyde + H+ + Nicotinamide adenine dinucleotide phosphate - reduced in the cytosol. L serine dehydrogenase (EC 1.1.1.276), encoded by PP_4862 or 12633_02287 or 12633_04983.
- H2O + O2 + Sarcosine -> Formaldehyde + Glycine + Hydrogen peroxide in the cytosol. sarcosine oxidase (EC 1.5.3.1), encoded by 12633_00355 or 12633_00892 or 12633_05072 or 12633_00353 or 12633_03288 or 12633_00354 or 12633_00356.
- (S)-2-Hydroxyglutarate + O2 -> 2-Oxoglutarate + Hydrogen peroxide in the cytosol. S-2-hydroxyglutarate oxidase, encoded by PP_2910.
- D-Serine -> Ammonium + Pyruvate in the cytosol. D-serine deaminase (EC 4.3.1.18), encoded by 12633_02205. Rhea http://identifiers.org/rhea/13977, http://identifiers.org/rhea/13978.
- ATP + (R)-Glycerate -> D-Glycerate 2-phosphate + ADP + H+ in the cytosol. Glycerate kinase (EC 2.7.1.165, 2.7.1.31), encoded by 12633_02800. Rhea http://identifiers.org/rhea/27377, http://identifiers.org/rhea/27378.

Genes: PP_0671, PP_0322, PP_4862, 12633_02287, 12633_04983, PP_5155, PP_1768, 12633_01338, PP_4909, 12633_00355, 12633_00892, 12633_05072, 12633_00353, 12633_03288, 12633_00354, 12633_00356, PP_2910, 12633_02205, 12633_02800